Path2Models BMID000000141738: Glucosinolate biosynthesis
Organism: Xanthomonas axonopodis pv. citri (strain 306)
4 reactions and 5 genes.
The model assigns no subsystems; reactions are grouped by the KEGG pathway of their KEGG reaction, so a group may be only a fragment of its pathway. Arrows are two-way because the pipeline did not curate directions.

reaction | equation | compartment | EC | gene rule | PMID
MNXR18258_i: L-methionine:2-oxo-acid aminotransferase | 4-methylthio-2-oxobutanoate + an L-amino acid <=> a 2-oxocarboxylate + L-methionine zwitterion | intracellular | 2.6.1.-, 2.6.1.88 | MetaCyc_GH55_2322_MONOMER | -
MNXR32586_i: L-Valine:2-oxoglutarate aminotransferase | 3-methyl-2-oxobutanoate + L-glutamate <=> L-valine zwitterion + 2-oxoglutarate | intracellular | 2.6.1.42, 2.6.1.6 | XAC0927 or XAC1350 or XAC3494 or MetaCyc_GH55_927_MONOMER | -
MNXR31743_i: L-Isoleucine:2-oxoglutarate aminotransferase | 2-oxoglutarate + L-isoleucine zwitterion <=> (S)-3-methyl-2-oxovalerate + L-glutamate | intracellular | 2.6.1.42, 2.6.1.67 | XAC0927 or XAC1350 or MetaCyc_GH55_927_MONOMER | -
MNXR31792_i: L-Leucine:2-oxoglutarate aminotransferase | 4-methyl-2-oxopentanoate + L-glutamate <=> L-leucine zwitterion + 2-oxoglutarate | intracellular | 2.6.1.42, 2.6.1.6, 2.6.1.67 | XAC0927 or XAC1350 or MetaCyc_GH55_927_MONOMER | -

Genes: XAC0927, XAC1350, XAC3494, MetaCyc_GH55_927_MONOMER, MetaCyc_GH55_2322_MONOMER